29349.0 (lanl/friendlyNets): Lysine biosynthesis
Organism: Alkalithermobacter paradoxus
14 reactions and 10 genes.
The model file names no subsystems; reactions are grouped by the subsystem or pathway that their identifiers have in BiGG, VMH, KEGG or MetaCyc, so a group may be only a fragment of its pathway.

reaction | equation | compartment | EC | gene rule | PMID
rxn01973_c0: N-Succinyl-LL-2,6-diaminoheptanedioate amidohydrolase | N-Succinyl-L-2,6-diaminopimelate + H2O ⇌ Succinate + LL-2,6-Diaminopimelate | cytosol | 3.5.1.18 | WP_158080438.1 | -
rxn01974_c0: LL-2,6-Diaminoheptanedioate 2-epimerase | LL-2,6-Diaminopimelate ⇌ meso-2,6-Diaminopimelate | cytosol | 5.1.1.7 | WP_079410281.1 | -
rxn02011_c0: UDP-N-acetylmuramoyl-L-alanyl-D-glutamate:(L)-meso-2,6-diaminoheptanedioate gamma-ligase (ADP-forming) | UDP-N-acetylmuramoyl-L-alanyl-D-glutamate + ATP + meso-2,6-Diaminopimelate → UDP-N-acetylmuramoyl-L-alanyl-D-gamma-glutamyl-meso-2-6-diaminopimelate + ADP + Phosphate + H+ | cytosol | 6.3.2.13 | WP_079410197.1 or WP_079412992.1 | -
rxn03164_c0: UDP-N-acetylmuramoyl-L-alanyl-D-glutamyl-meso-2,6-diaminoheptanedioate:D-alanyl-D-alanine ligase(ADP-forming) | ATP + Ala-Ala + UDP-N-acetylmuramoyl-L-alanyl-D-gamma-glutamyl-meso-2-6-diaminopimelate → ADP + Phosphate + H+ + UDP-N-acetylmuramoyl-L-alanyl-D-glutamyl-6-carboxy-L-lysyl-D-alanyl- D-alanine | cytosol | 6.3.2.10, 6.3.2.15 | WP_079410128.1 or WP_079410199.1 | -
rxn00313_c0: meso-2,6-diaminoheptanedioate carboxy-lyase (L-lysine-forming) | H+ + meso-2,6-Diaminopimelate → CO2 + L-Lysine | cytosol | 4.1.1.20 | - | -
rxn07441_c0: LL-2,6-diaminoheptanedioate:2-oxoglutarate aminotransferase | 2-Oxoglutarate + LL-2,6-Diaminopimelate → H2O + L-Glutamate + H+ + tetrahydrodipicolinate | cytosol | 2.6.1.83 | WP_079412964.1 | -
rxn03086_c0: Acetyl-L,L-diaminopimelate aminotransferase | L-Glutamate + L-2-Acetamido-6-oxopimelate → N-acetyl-LL-2,6-diaminopimelate + 2-Oxoglutarate | cytosol | 2.6.1.- | - | -
rxn01972_c0: N6-Acetyl-LL-2,6-diaminoheptanedioate amidohydrolase | H2O + N-acetyl-LL-2,6-diaminopimelate → Acetate + LL-2,6-Diaminopimelate | cytosol | 3.5.1.47 | - | -
rxn03030_c0: Acetyl-CoA:L-2,3,4,5-tetrahydrodipicolinate N2-acetyltransferase | tetrahydrodipicolinate + H2O + Acetyl-CoA → L-2-Acetamido-6-oxopimelate + CoA | cytosol | 2.3.1.89 | WP_143715422.1 | -
rxn02929_c0: 2,3,4,5-Tetrahydrodipicolinate:NADP+ oxidoreductase | NADP + tetrahydrodipicolinate ⇌ NADPH + H+ + Dihydrodipicolinate | cytosol | 1.3.1.26 | WP_079411480.1 | -
rxn39452_c0: 2,3,4,5-tetrahydrodipicolinate:NADP+ 4-oxidoreductase | H2O + NADP + tetrahydrodipicolinate ⇌ NADPH + H+ + (2S,4S)-4-Hydroxy-2,3,4,5-tetrahydrodipicolinate | cytosol | - | WP_079411480.1 | -
rxn40037_c0: L-aspartate-4-semialdehyde hydro-lyase [adding pyruvate and cyclizing; (2S,4S)-4-hydroxy-2,3,4,5-tetrahydrodipicolinate-forming] | Pyruvate + L-Aspartate4-semialdehyde ⇌ (2S,4S)-4-Hydroxy-2,3,4,5-tetrahydrodipicolinate + H2O + H+ | cytosol | 4.3.3.7 | WP_079411482.1 | -
rxn39451_c0: 2,3,4,5-tetrahydrodipicolinate:NAD+ 4-oxidoreductase | H2O + NAD + tetrahydrodipicolinate ⇌ NADH + H+ + (2S,4S)-4-Hydroxy-2,3,4,5-tetrahydrodipicolinate | cytosol | 1.17.1.8 | WP_079411480.1 | -
rxn03012_c0: rxn03012 | L-2-Amino-6-oxopimelate → H2O + H+ + tetrahydrodipicolinate | cytosol | 3.5.99.- | - | -

Genes: WP_143715422.1, WP_079410281.1, WP_079410197.1, WP_079412992.1, WP_079412964.1, WP_079410128.1, WP_079410199.1, WP_079411480.1, WP_158080438.1, WP_079411482.1